ABC transporters - Cellulomonas sp. ATA003
KEGG pathway cela02010
Organism: Cellulomonas sp. ATA003 (Prokaryotes > Bacteria > Actinomycetota > Cellulomonas)
Projected from a reference pathway through KEGG orthologs, so not all of it need apply to this organism.
Only part of this genome's gene assignments is listed here.
Class: Environmental Information Processing > Membrane transport

The ATP-binding cassette (ABC) transporters form one of the largest known protein families, and are widespread in bacteria, archaea, and eukaryotes. They couple ATP hydrolysis to active transport of a wide variety of substrates such as ions, sugars, lipids, sterols, peptides, proteins, and drugs. The structure of a prokaryotic ABC transporter usually consists of three components; typically two integral membrane proteins each having six transmembrane segments, two peripheral proteins that bind and hydrolyze ATP, and a periplasmic (or lipoprotein) substrate-binding protein. Many of the genes for the three components form operons as in fact observed in many bacterial and archaeal genomes. On the other hand, in a typical eukaryotic ABC transporter, the membrane spanning protein and the ATP-binding protein are fused, forming a multi-domain protein with the membrane-spanning domain (MSD) and the nucleotide-binding domain (NBD).

## Interactions and regulation (reference wiring, genes placed by orthology)
* Orthophosphate is linked to pstA (relation type not given).
* Maltose/Maltodextrin is linked to ugpC (relation type not given).
* Galactose oligosaccharide/Cyclomaltodextrin/Maltodextrin is linked to ugpC (relation type not given).
* L-Valine/L-Leucine/L-Isoleucine is linked to REH70_07685 [livM] (relation type not given).
* Melibiose/Raffinose/Isomaltotriose is linked to ugpC (relation type not given).
* Mannitol/D-Sorbitol is linked to ugpC (relation type not given).
* Urea is linked to urtA (relation type not given).
* Sucrose/Maltose/alpha,alpha-Trehalose is linked to ugpC (relation type not given).
* Cellobiose is linked to ugpC (relation type not given).
* alpha-1,5-L-Arabinobiose/alpha-1,5-L-Arabinotriose/alpha-1,5-L-Arabinotetraose is linked to ugpC (relation type not given).
* Chitobiose is linked to ugpC (relation type not given).
* D-Glucose/D-Mannose is linked to ugpC (relation type not given).
* D-Fructose is linked to REH70_07290 [frcC] (relation type not given).

## Genes
* REH70_07685: branched-chain amino acid ABC transporter permease [K01998]
* pstA (REH70_16945): phosphate transport system permease protein [K02038]
* ugpC (REH70_16895): multiple sugar transport system ATP-binding protein [K10112; EC 7.5.2.-]
* gguB (REH70_00945): putative multiple sugar transport system permease protein [K10547]
* gguA (REH70_00950): putative multiple sugar transport system ATP-binding protein [K10548; EC 7.5.2.-]
* REH70_07290: ABC transporter permease [K10553]
* urtA (REH70_04985): urea transport system substrate-binding protein [K11959]
